Transport in Collinsella sp. An307
Subsystem of 1965630.0 (lanl/friendlyNets), a genome-scale metabolic model of Collinsella sp. An307. It holds 84 reactions and 89 genes.
The model file names no subsystems; reactions are grouped by the subsystem or pathway that their identifiers have in BiGG, VMH, KEGG or MetaCyc, so a group may be only a fragment of its pathway.

reaction | equation | compartment | EC | gene rule | PMID
L-methionine R-oxide transport via ABC system | L-methionine R-oxide [extracellular space] + H2O [cytosol] + ATP [cytosol] => L-methionine R-oxide [cytosol] + ADP [cytosol] + Phosphate [cytosol] + H+ [cytosol] | several | - | WP_087430564.1 and WP_087430563.1 | -
Lead (Pb+2) ABC transporter | Pb [cytosol] + H2O [cytosol] + ATP [cytosol] => Pb [extracellular space] + ADP [cytosol] + Phosphate [cytosol] + H+ [cytosol] | several | - | WP_087430389.1 or WP_087430387.1 or WP_087430251.1 or WP_204230565.1 or WP_087430516.1 | -
oligopeptide-transporting ATPase | L-alanylglycine [extracellular space] + H2O [cytosol] + ATP [cytosol] => L-alanylglycine [cytosol] + ADP [cytosol] + Phosphate [cytosol] + H+ [cytosol] | several | 3.6.3.23, 3.A.1.5.- | WP_087430180.1 or WP_087430592.1 | -
Dipeptide transport via ABC system (ala-thr) | ala-L-Thr-L [extracellular space] + H2O [cytosol] + ATP [cytosol] => ala-L-Thr-L [cytosol] + ADP [cytosol] + Phosphate [cytosol] + H+ [cytosol] | several | 3.A.1.5.- | WP_087430180.1 or WP_087430592.1 | -
phosphate ABC transporter permease protein | PPi [cytosol] + H+ [cytosol] => PPi [extracellular space] + H+ [extracellular space] | several | - | WP_087429982.1 | -
Dipeptide transport via ABC system (ala-glu) | ala-L-glu-L [extracellular space] + H2O [cytosol] + ATP [cytosol] => ala-L-glu-L [cytosol] + ADP [cytosol] + Phosphate [cytosol] + H+ [cytosol] | several | 3.A.1.5.- | WP_087430180.1 or WP_087430592.1 | -
salicin transport via PEP:Pyr PTS | Salicin [extracellular space] + Phosphoenolpyruvate [cytosol] <=> Salicin-6P [cytosol] + Pyruvate [cytosol] | several | - | WP_087430349.1 and (WP_087430699.1 or WP_087430678.1 or WP_087430540.1) | -
D-glucosamine transport via PEP:Pyr PTS | GLUM [extracellular space] + Phosphoenolpyruvate [cytosol] <=> D-Glucosamine phosphate [cytosol] + Pyruvate [cytosol] | several | - | WP_087430349.1 | -
D-fructose transport via PEP:Pyr PTS | D-Fructose [extracellular space] + Phosphoenolpyruvate [cytosol] <=> D-fructose-1-phosphate [cytosol] + Pyruvate [cytosol] | several | - | WP_087430349.1 | -
mannitol transport via PEP:Pyr PTS | D-Mannitol [extracellular space] + Phosphoenolpyruvate [cytosol] <=> D-mannitol-1-phosphate [cytosol] + Pyruvate [cytosol] | several | - | WP_087430349.1 | -
maltose transport via PEP:Pyr PTS | Maltose [extracellular space] + Phosphoenolpyruvate [cytosol] <=> maltose-6-phosphate [cytosol] + Pyruvate [cytosol] | several | - | WP_087430349.1 or WP_087430973.1 or WP_087431187.1 or WP_087431175.1 or WP_087431175.1 or WP_087430973.1 or WP_087431187.1 | -
sucrose transport via PEP:Pyr PTS | Sucrose [extracellular space] + Phosphoenolpyruvate [cytosol] <=> 6-Phosphosucrose [cytosol] + Pyruvate [cytosol] | several | - | WP_087430349.1 | -
Galactitol transport via PEP:Pyr PTS | Dulcose [extracellular space] + Phosphoenolpyruvate [cytosol] <=> Galactitol 1-phosphate [cytosol] + Pyruvate [cytosol] | several | - | WP_087430349.1 | -
N-Acetyl-D-glucosamine transport via PEP:Pyr PTS | N-Acetyl-D-glucosamine [extracellular space] + Phosphoenolpyruvate [cytosol] <=> Pyruvate [cytosol] + N-Acetyl-D-glucosamine 6-phosphate [cytosol] | several | - | WP_087430349.1 | -
arbutin transport via PEP:Pyr PTS | Ursin [extracellular space] + Phosphoenolpyruvate [cytosol] <=> Arbutin-6P [cytosol] + Pyruvate [cytosol] | several | - | WP_087430349.1 and (WP_087430699.1 or WP_087430678.1 or WP_087430540.1) | -
D-sorbitol transport via PEP:Pyr PTS (periplasm) | Sorbitol [extracellular space] + Phosphoenolpyruvate [cytosol] <=> Sorbitol 6-phosphate [cytosol] + Pyruvate [cytosol] | several | - | WP_087430349.1 | -
D-mannose transport via PEP:Pyr PTS | D-Mannose [extracellular space] + Phosphoenolpyruvate [cytosol] <=> D-mannose-6-phosphate [cytosol] + Pyruvate [cytosol] | several | - | WP_087429880.1 or WP_087429879.1 or WP_087429878.1 or WP_087429877.1 or WP_087430349.1 | -
D-glucose transport via PEP:Pyr PTS | D-Glucose [extracellular space] + Phosphoenolpyruvate [cytosol] <=> Pyruvate [cytosol] + D-glucose-6-phosphate [cytosol] | several | - | WP_087430973.1 or WP_087431187.1 or WP_087430349.1 or WP_087205351.1 or WP_087430668.1 or WP_087430973.1 or WP_087431187.1 | -
trehalose transport via PEP:Pyr PTS | TRHL [extracellular space] + Phosphoenolpyruvate [cytosol] <=> Pyruvate [cytosol] + Trehalose 6-phosphate [cytosol] | several | - | WP_087430282.1 or WP_087430282.1 or WP_087430349.1 | -
cellobiose transport via PEP:Pyr PTS | CELB [extracellular space] + Phosphoenolpyruvate [cytosol] <=> Pyruvate [cytosol] + cellobiose 6-phoshate [cytosol] | several | - | WP_087431233.1 or WP_087431447.1 or (WP_087431536.1 and (WP_087430701.1 or WP_087431232.1)) or WP_087431537.1 or WP_087431446.1 or WP_087429950.1 or WP_204230535.1 or WP_087431448.1 or WP_087431539.1 | -
N-acetylmuramate transport via PEP:Pyr PTS (periplasm) | N-Acetylmuramate [extracellular space] + Phosphoenolpyruvate [cytosol] <=> Pyruvate [cytosol] + MurNAc 6-phosphate [cytosol] | several | - | WP_087431158.1 or WP_087431158.1 | -
Cadmium-translocating P-type ATPase | Cd2+ [cytosol] + H2O [cytosol] + ATP [cytosol] => Cd2+ [extracellular space] + ADP [cytosol] + Phosphate [cytosol] + H+ [cytosol] | several | 3.6.3.3, 3.6.3.46, 3.A.3.-.- | WP_087430389.1 or WP_087430387.1 or WP_087430251.1 or WP_204230565.1 or WP_087430516.1 | -
ATP phosphohydrolase (glycerol-3-phosphate-importing) | Glycerol-3-phosphate [extracellular space] + H2O [cytosol] + ATP [cytosol] => ADP [cytosol] + Phosphate [cytosol] + H+ [cytosol] + Glycerol-3-phosphate [cytosol] | several | 3.6.3.20, 7.6.2.j | WP_087430267.1 or WP_087430269.1 or WP_204230556.1 | -
H2Ot5 | H2O [cytosol] => H2O [extracellular space] | several | - | WP_087431261.1 | -
oligopeptide-transporting ATPase | Cys-Gly [extracellular space] + H2O [cytosol] + ATP [cytosol] => Cys-Gly [cytosol] + ADP [cytosol] + Phosphate [cytosol] + H+ [cytosol] | several | 3.6.3.23, 3.A.1.5.- | WP_239286718.1 or WP_087430177.1 or WP_087431250.1 or WP_087430180.1 or WP_239286717.1 or WP_087430592.1 | -
Ammonia transport via diffusion | NH3 [extracellular space] <=> NH3 [cytosol] | several | - | WP_087430149.1 | -
nickel transport via ABC system | Ni2+ [extracellular space] + H2O [cytosol] + ATP [cytosol] => Ni2+ [cytosol] + ADP [cytosol] + Phosphate [cytosol] + H+ [cytosol] | several | 3.6.3.24, 7.2.2.i | WP_087430339.1 or WP_087430340.1 or WP_239286647.1 or WP_087430338.1 or WP_087430341.1 | -
potassium irreversible transport via proton symporter | K+ [extracellular space] + H+ [extracellular space] <=> K+ [cytosol] + H+ [cytosol] | several | 2.A.37.-.- | WP_239286731.1 | -
oligopeptide-transporting ATPase | Gly-Met [extracellular space] + H2O [cytosol] + ATP [cytosol] => Gly-Met [cytosol] + ADP [cytosol] + Phosphate [cytosol] + H+ [cytosol] | several | 3.6.3.23, 3.A.1.5.- | WP_087430180.1 or WP_087430592.1 | -
phosphate-transporting ATPase | Phosphate [extracellular space] + H2O [cytosol] + ATP [cytosol] => ADP [cytosol] + 2 Phosphate [cytosol] + H+ [cytosol] | several | 3.6.3.27, 3.A.1.7.-, 7.3.2.1 | WP_087430880.1 or WP_087430242.1 or WP_087430801.1 or WP_239286722.1 or WP_087430042.1 or WP_087429772.1 or WP_239286642.1 or WP_087430241.1 or WP_087430240.1 | -
nonpolar-amino-acid-transporting ATPase | L-Methionine [extracellular space] + H2O [cytosol] + ATP [cytosol] => L-Methionine [cytosol] + ADP [cytosol] + Phosphate [cytosol] + H+ [cytosol] | several | 3.6.3.22 | (WP_087430564.1 and WP_087430563.1) or WP_087430565.1 | -
oligopeptide-transporting ATPase | ala-L-asp-L [extracellular space] + H2O [cytosol] + ATP [cytosol] => ala-L-asp-L [cytosol] + ADP [cytosol] + Phosphate [cytosol] + H+ [cytosol] | several | 3.6.3.23, 3.A.1.5.- | WP_087430180.1 or WP_087430592.1 | -
Gly-Phe ABC transporters | Gly-Phe [extracellular space] + H2O [cytosol] + ATP [cytosol] => ADP [cytosol] + Phosphate [cytosol] + H+ [cytosol] + Gly-Phe [cytosol] | several | 3.A.1.5.- | WP_087430180.1 or WP_087430592.1 | -
D-methionine transport via ABC system | D-Methionine [extracellular space] + H2O [cytosol] + ATP [cytosol] => D-Methionine [cytosol] + ADP [cytosol] + Phosphate [cytosol] + H+ [cytosol] | several | 7.4.2.j | WP_087430564.1 and WP_087430563.1 | -
Gly-Cys ABC transporters | Gly-Cys [extracellular space] + H2O [cytosol] + ATP [cytosol] => ADP [cytosol] + Phosphate [cytosol] + H+ [cytosol] + Gly-Cys [cytosol] | several | 3.A.1.5.- | WP_087430180.1 or WP_087430592.1 or WP_087430178.1 or WP_087431251.1 or WP_087431252.1 or WP_087430179.1 | -
Xanthine ion-coupled transport | XAN [extracellular space] + H+ [extracellular space] <=> H+ [cytosol] + XAN [cytosol] | several | 2.A.40.-.- | WP_204230577.1 | -
oligopeptide-transporting ATPase | Gly-Gln [extracellular space] + H2O [cytosol] + ATP [cytosol] => ADP [cytosol] + Phosphate [cytosol] + H+ [cytosol] + Gly-Gln [cytosol] | several | 3.6.3.23, 3.A.1.5.- | WP_087430180.1 or WP_087430592.1 | -
riboflavin transport in via proton symport | Riboflavin [extracellular space] + H+ [extracellular space] <=> H+ [cytosol] + Riboflavin [cytosol] | several | - | WP_087430427.1 | -
Heme transport via ABC system | Heme [extracellular space] + H2O [cytosol] + ATP [cytosol] => Heme [cytosol] + ADP [cytosol] + Phosphate [cytosol] + H+ [cytosol] | several | - | WP_087430944.1 or WP_239286698.1 or WP_087430943.1 | -
K(+)-importing ATPase | H2O [cytosol] + ATP [cytosol] + K+ [extracellular space] => ADP [cytosol] + Phosphate [cytosol] + H+ [cytosol] + K+ [cytosol] | several | 3.6.3.10, 3.6.3.12, 7.2.2.d | WP_087430215.1 or WP_087430214.1 | -
iron (II) transport via diffusion (extracellular to periplasm) | Fe2+ [cytosol] <=> Fe2+ [extracellular space] | several | - | WP_087429786.1 or WP_087431212.1 or WP_087430392.1 | -
Inorganic phosphate transporter | Phosphate [cytosol] + H+ [cytosol] => Phosphate [extracellular space] + H+ [extracellular space] | several | 2.A.20.-.- | WP_087429982.1 | -
L-tryptophan transport in via proton symport | L-Tryptophan [extracellular space] + H+ [extracellular space] <=> L-Tryptophan [cytosol] + H+ [cytosol] | several | 2.A.3.1.- | WP_087429936.1 | -
Gly-Try ABC transporters | Gly-Tyr [extracellular space] + H2O [cytosol] + ATP [cytosol] => ADP [cytosol] + Phosphate [cytosol] + H+ [cytosol] + Gly-Tyr [cytosol] | several | 3.A.1.5.- | WP_087430180.1 or WP_087430592.1 | -
Proton sodium antiport | Na+ [extracellular space] + H+ [cytosol] <=> Na+ [cytosol] + H+ [extracellular space] | several | - | WP_087431356.1 | -
manganese transport in via proton symport | Mn2+ [extracellular space] + H+ [extracellular space] => Mn2+ [cytosol] + H+ [cytosol] | several | 2.A.55.-.- | WP_087430653.1 | -
cobalt (Co+2) transport via diffusion (extracellular to periplasm) | Co2+ [cytosol] <=> Co2+ [extracellular space] | several | - | WP_087431310.1 | -
L-methionine S-oxide transport via ABC system | L-Methionine S-oxide [extracellular space] + H2O [cytosol] + ATP [cytosol] => L-Methionine S-oxide [cytosol] + ADP [cytosol] + Phosphate [cytosol] + H+ [cytosol] | several | - | WP_087430564.1 and WP_087430563.1 | -
Mercury (Hg+2) ABC transporter (periplasm) | Hg2+ [cytosol] + H2O [cytosol] + ATP [cytosol] => Hg2+ [extracellular space] + ADP [cytosol] + Phosphate [cytosol] + H+ [cytosol] | several | - | WP_087430389.1 or WP_087430387.1 or WP_087430251.1 or WP_204230565.1 or WP_087430516.1 | -
oligopeptide-transporting ATPase | Ala-Leu [extracellular space] + H2O [cytosol] + ATP [cytosol] => ADP [cytosol] + Phosphate [cytosol] + H+ [cytosol] + Ala-Leu [cytosol] | several | 3.6.3.23, 3.A.1.5.- | WP_087430180.1 or WP_087430592.1 | -
oligopeptide-transporting ATPase | gly-asp-L [extracellular space] + H2O [cytosol] + ATP [cytosol] => ADP [cytosol] + Phosphate [cytosol] + H+ [cytosol] + gly-asp-L [cytosol] | several | 3.6.3.23 | WP_087430180.1 or WP_087430592.1 | -
Dipeptide transport via ABC system (gly-pro-L) | gly-pro-L [extracellular space] + H2O [cytosol] + ATP [cytosol] => ADP [cytosol] + Phosphate [cytosol] + H+ [cytosol] + gly-pro-L [cytosol] | several | 3.A.1.5.- | WP_087430180.1 or WP_087430592.1 | -
Gly-Leu ABC transporters | Gly-Leu [extracellular space] + H2O [cytosol] + ATP [cytosol] => ADP [cytosol] + Phosphate [cytosol] + H+ [cytosol] + Gly-Leu [cytosol] | several | 3.A.1.5.- | WP_087430180.1 or WP_087430592.1 | -
nonpolar-amino-acid-transporting ATPase | L-Isoleucine [extracellular space] + H2O [cytosol] + ATP [cytosol] => ADP [cytosol] + Phosphate [cytosol] + H+ [cytosol] + L-Isoleucine [cytosol] | several | 3.6.3.22 | WP_087429826.1 or WP_087429830.1 or WP_087429828.1 or WP_087429829.1 or WP_087429827.1 | -
Biotin ABC transporter | BIOT [extracellular space] + H2O [cytosol] + ATP [cytosol] => BIOT [cytosol] + ADP [cytosol] + Phosphate [cytosol] + H+ [cytosol] | several | - | WP_087430666.1 or WP_087430394.1 | -
potassium transport out via proton antiport | H+ [extracellular space] + K+ [cytosol] <=> H+ [cytosol] + K+ [extracellular space] | several | 2.A.37.-.- | WP_087430569.1 or WP_087430570.1 | -
Dipeptide transport via ABC system (gly-glu) | gly-glu-L [extracellular space] + H2O [cytosol] + ATP [cytosol] => ADP [cytosol] + Phosphate [cytosol] + H+ [cytosol] + gly-glu-L [cytosol] | several | - | WP_087430180.1 or WP_087430592.1 | -
oligopeptide-transporting ATPase | Ala-Gln [extracellular space] + H2O [cytosol] + ATP [cytosol] => ADP [cytosol] + Phosphate [cytosol] + H+ [cytosol] + Ala-Gln [cytosol] | several | 3.6.3.23, 3.A.1.5.- | WP_087430180.1 or WP_087430592.1 | -
Uracil permease | Uracil [extracellular space] + H+ [extracellular space] <=> H+ [cytosol] + Uracil [cytosol] | several | 2.A.40.-.- | WP_087431574.1 or WP_087431574.1 | -
Dipeptide transport via ABC system (met-ala) | met-L-ala-L [extracellular space] + H2O [cytosol] + ATP [cytosol] => ADP [cytosol] + Phosphate [cytosol] + H+ [cytosol] + met-L-ala-L [cytosol] | several | 3.A.1.5.- | WP_087430180.1 or WP_087430592.1 | -
nonpolar-amino-acid-transporting ATPase | L-Valine [extracellular space] + H2O [cytosol] + ATP [cytosol] => ADP [cytosol] + Phosphate [cytosol] + H+ [cytosol] + L-Valine [cytosol] | several | 3.6.3.22 | WP_087429826.1 or WP_087429830.1 or WP_087429828.1 or WP_087429829.1 or WP_087429827.1 | -
Dipeptide transport via ABC system (gly-asn) | gly-asn-L [extracellular space] + H2O [cytosol] + ATP [cytosol] => gly-asn-L [cytosol] + ADP [cytosol] + Phosphate [cytosol] + H+ [cytosol] | several | 3.A.1.5.- | WP_087430180.1 or WP_087430592.1 | -
oligopeptide-transporting ATPase | Ala-His [extracellular space] + H2O [cytosol] + ATP [cytosol] => ADP [cytosol] + Phosphate [cytosol] + H+ [cytosol] + Ala-His [cytosol] | several | 3.6.3.23, 3.A.1.5.- | WP_087430180.1 or WP_087430592.1 | -
D-alanyl-D-alanine (DalaDala) transport via ABC system (periplasm) | Ala-Ala [extracellular space] + H2O [cytosol] + ATP [cytosol] => ADP [cytosol] + Phosphate [cytosol] + H+ [cytosol] + Ala-Ala [cytosol] | several | 3.6.3.23 | WP_239286718.1 or WP_087430177.1 or WP_087431250.1 or WP_239286717.1 | -
ATP phosphohydrolase (ferric-ion-transporting) | fe3 [extracellular space] + H2O [cytosol] + ATP [cytosol] => fe3 [cytosol] + ADP [cytosol] + Phosphate [cytosol] + H+ [cytosol] | several | 3.6.3.30, 7.2.2.e | - | -
CO2 transporter via diffusion | CO2 [extracellular space] <=> CO2 [cytosol] | several | - | - | -
CoA transporter | CoA [extracellular space] => CoA [cytosol] | several | - | - | -
calcium transport in/out via proton antiporter | Ca2+ [extracellular space] + H+ [cytosol] => Ca2+ [cytosol] + H+ [extracellular space] | several | 2.A.19.-.- | - | -
Transport of 7,8-diaminononanoate, extracellular | 7-8-Diaminononanoate [cytosol] + H+ [cytosol] => H+ [extracellular space] + 7-8-Diaminononanoate [extracellular space] | several | - | - | -
Thiamine transporter | H+ [extracellular space] + Thiamin [extracellular space] => Thiamin [cytosol] + H+ [cytosol] | several | - | - | -
ZN2t4 | Zn2+ [extracellular space] + H+ [cytosol] + K+ [cytosol] => Zn2+ [cytosol] + H+ [extracellular space] + K+ [extracellular space] | several | - | - | -
Transport of 8-amino-7-oxononanoate, extracellular | H+ [extracellular space] + 8-Amino-7-oxononanoate [extracellular space] => H+ [cytosol] + 8-Amino-7-oxononanoate [cytosol] | several | - | - | -
1,2 diacylglycerol transport via flipping (periplasm to cytoplasm, n-C18:0) | 1,2-Diacyl-sn-glycerol dioctadecanoyl [extracellular space] => 1,2-Diacyl-sn-glycerol dioctadecanoyl [cytosol] | several | - | - | -
Reduced glutathione via ABC system (periplasm) | H2O [cytosol] + ATP [cytosol] + GSH [extracellular space] => ADP [cytosol] + Phosphate [cytosol] + GSH [cytosol] + H+ [cytosol] | several | 7.4.2.i | - | -
2-Aminoethylphosphonate transport via ABC system | H2O [cytosol] + ATP [cytosol] + Ciliatine [extracellular space] => Ciliatine [cytosol] + ADP [cytosol] + Phosphate [cytosol] + H+ [cytosol] | several | - | - | -
Chloride/proton antiport | H+ [cytosol] + 2 Cl- [extracellular space] => H+ [extracellular space] + 2 Cl- [cytosol] | several | - | - | -
TRANS-RXNBWI-115525 | H+ [cytosol] + fe3 [extracellular space] => H+ [extracellular space] + fe3 [cytosol] | several | - | - | -
Copper transport via ABC system | Cu2+ [extracellular space] + H2O [cytosol] + ATP [cytosol] => Cu2+ [cytosol] + ADP [cytosol] + Phosphate [cytosol] + H+ [cytosol] | several | - | WP_087430389.1 or WP_087430387.1 or WP_087430251.1 or WP_204230565.1 or WP_087430516.1 | -
Copper-transporting ATPase | H2O [cytosol] + ATP [cytosol] + Cu2+ [cytosol] => ADP [cytosol] + Phosphate [cytosol] + Cu2+ [extracellular space] + H+ [cytosol] | several | 3.6.3.-, 3.6.3.4, 3.A.3.-.- | WP_087430389.1 or WP_087430387.1 or WP_087430251.1 or WP_204230565.1 or WP_087430516.1 | -
nonpolar-amino-acid-transporting ATPase | L-Leucine [extracellular space] + H2O [cytosol] + ATP [cytosol] => L-Leucine [cytosol] + ADP [cytosol] + Phosphate [cytosol] + H+ [cytosol] | several | 3.6.3.22 | WP_087429826.1 or WP_087429830.1 or WP_087429828.1 or WP_087429829.1 or WP_087429827.1 | -
L-leucine transport in via proton antiport (vacuolar) | H+ [extracellular space] + L-Leucine [cytosol] => H+ [cytosol] + L-Leucine [extracellular space] | several | - | - | -
magnesium transport in/out via permease (no H+) | Mg [cytosol] <=> Mg [extracellular space] | several | 1.A.35.-.- | WP_087431310.1 | -
Mg2+-importing ATPase | H2O [cytosol] + ATP [cytosol] + Mg [extracellular space] => ADP [cytosol] + Phosphate [cytosol] + H+ [cytosol] + Mg [cytosol] | several | 3.6.3.2, 7.2.2.m | - | -
magnesium (Mg+2) transport in/out via proton antiport (periplasm) | 2 H+ [cytosol] + Mg [extracellular space] => 2 H+ [extracellular space] + Mg [cytosol] | several | - | - | -

Genes: WP_087430564.1, WP_087430563.1, WP_087430389.1, WP_087430387.1, WP_087430251.1, WP_204230565.1, WP_087430516.1, WP_087430180.1, WP_087430592.1, WP_087429982.1, WP_087430349.1, WP_087430699.1, WP_087430678.1, WP_087430540.1, WP_087430267.1, WP_087430269.1, WP_204230556.1, WP_087431261.1, WP_087429826.1, WP_087429830.1, WP_087429828.1, WP_087429829.1, WP_087429827.1, WP_239286718.1, WP_087430177.1, WP_087431250.1, WP_239286717.1, WP_087430149.1, WP_087430339.1, WP_087430340.1, WP_239286647.1, WP_087430338.1, WP_087430341.1, WP_087430973.1, WP_087431187.1, WP_087431175.1, WP_239286731.1, WP_087430880.1, WP_087430242.1, WP_087430801.1, WP_239286722.1, WP_087430042.1, WP_087429772.1, WP_239286642.1, WP_087430241.1, WP_087430240.1, WP_087430565.1, WP_087430178.1, WP_087431251.1, WP_087431252.1, WP_087430179.1, WP_204230577.1, WP_087430427.1, WP_087430944.1, WP_239286698.1, WP_087430943.1, WP_087430215.1, WP_087430214.1, WP_087429880.1, WP_087429879.1, WP_087429878.1, WP_087429877.1, WP_087429786.1, WP_087431212.1, WP_087430392.1, WP_087429936.1, WP_087431356.1, WP_087430653.1, WP_087431310.1, WP_087205351.1, WP_087430668.1, WP_087430282.1, WP_087430666.1, WP_087430394.1, WP_087430569.1, WP_087430570.1, WP_087431574.1, WP_087431233.1, WP_087431447.1, WP_087431536.1, WP_087430701.1, WP_087431232.1, WP_087431537.1, WP_087431446.1, WP_087429950.1, WP_204230535.1, WP_087431448.1, WP_087431539.1, WP_087431158.1